Lactobacillus koreensis JCM 16448 (Tjmoutinho/Lactobacillus): Histidine metabolism
Organism: Levilactobacillus koreensis JCM 16448
4 reactions and 4 genes.
The model file names no subsystems; reactions are grouped by the subsystem or pathway that their identifiers have in BiGG, VMH, KEGG or MetaCyc, so a group may be only a fragment of its pathway.

1. beta-Alanyl-N(pai)-methyl-L-histidine hydrolase, EC 3.4.13.20, 3.4.13.5
   H2O + Anserine <=> beta-Alanine + 1-Methylhistidine  (cytosol)
   Genes: 1423819_._3_._peg_._481

2. N-Formyl-L-aspartate amidohydrolase, EC 3.5.1.15, 3.5.1.8
   H2O + N-Formyl-L-aspartate <=> L-Aspartate + Formate  (cytosol)
   Genes: 1423819_._3_._peg_._504

3. N-Formimino-L-glutamate formiminohydrolase, EC 3.5.3.8
   L-Glutamate + Formamide => H2O + N-Formimino-L-glutamate  (cytosol)
   Genes: 1423819_._3_._peg_._2182

4. 5-Formiminotetrahydrofolate:L-glutamate N-formiminotransferase, EC 2.1.2.5
   L-Glutamate + 5-Formiminotetrahydrofolate <=> Tetrahydrofolate + N-Formimino-L-glutamate  (cytosol)
   Genes: 1423819_._3_._peg_._104